adenosylcobinamideGDP salvage from cobinamide II in an organism or community that the file does not name
Subsystem of ec042 (PaulineGHG/aucomana), a genome-scale metabolic model of an organism or community that the file does not name. It holds 4 reactions and 4 genes.

- H+ + adenosyl-cobinamide phosphate + GTP => diphosphate + adenosylcobinamide-GDP in the cytosol. bifunctional adenosylcobalamin biosynthesis protein [includes adenosylcobinamide kinase; adenosylcobinamide-phosphate guanylyltransferase], encoded by EC042_2231.
- a [reduced flavoprotein] + 2 [corrinoid adenosyltranferase]-cob(II)inamide => an [oxidized flavoprotein] + 2 H+ + 2 [corrinoid adenosyltranferase]-cob(I)inamide in the cytosol. RXN-19338, no gene assigned.
- 2 ATP + 2 [corrinoid adenosyltranferase]-cob(I)inamide => 2 adenosylcobinamide + 2 triphosphate + 2 a in the cytosol. cobinamide adenosyltransferase (cobalamine adenosyltransferase), encoded by (EC042_0748 and EC042_1395) or (EC042_2658).
- cob(II)inamide + a => [corrinoid adenosyltranferase]-cob(II)inamide in the cytosol. cobinamide adenosyltransferase (cobalamine adenosyltransferase), encoded by (EC042_0748 and EC042_1395) or (EC042_2658).